SRR9274674.asm1 (Gibbons-Lab/2021_microbiome_course_data): Energy Production and Conversion
Organism: an organism or community that the file does not name
8 reactions and 7 genes.
The model file names no subsystems; reactions are grouped by the subsystem or pathway that their identifiers have in BiGG, VMH, KEGG or MetaCyc, so a group may be only a fragment of its pathway.

1. Acetolactate synthase (ACLS_a), EC 2.2.1.6
   H+ + Pyruvate + Thiamine diphosphate -> CO2 + Hydroxy ethyl Thiamin diphosphate  (cytosol)
   Genes: k141_52_30
   MetaNetX MNXR95272

2. FADH2 dehydrogenase (menaquinone 7 as acceptor) (FADH2D)
   FADH2 + Menaquinone 7 -> FAD + Menaquinol 7  (cytosol)
   Genes: k141_271_6

3. Isocitrate:NADP+ oxidoreductase (decarboxylating) (ICITRED)
   Isocitrate + NADP+ <-> H+ + NADPH + Oxalosuccinate  (cytosol)
   Genes: k141_296_66

4. Oxalosuccinate carboxy-lyase (2-oxoglutarate-forming) (OSUCCL)
   H+ + Oxalosuccinate -> 2-Oxoglutarate + CO2  (cytosol)
   Genes: k141_296_66

5. Phosphofructokinase (s7p) (PFK_4)
   ATP + Sedoheptulose 7-phosphate -> ADP + Sedoheptulose 1,7-bisphosphate + H+  (cytosol)
   Genes: k141_296_76

6. Pyruvate:menaquinone oxidoreductase (POX3)
   H2O + Menaquinone 7 + Pyruvate -> Acetate + CO2 + Menaquinol 7  (cytosol)
   Genes: k141_146_43

7. Acetyl-CoA synthetase (ACS_1)
   Acetate + ATP + CoA -> Acetyl-CoA + AMP + Diphosphate  (cytosol)
   Genes: k141_104_9

8. Succinate dehydrogenase dehydrogenase (menaquinone 8 as acceptor) (SUCD2)
   FAD + 2 H+ + Menaquinone 7 + Succinate -> FADH2 + Fumarate + Menaquinol 7  (cytosol)
   Genes: k141_236_3

Genes: k141_52_30, k141_104_9, k141_271_6, k141_296_66, k141_296_76, k141_146_43, k141_236_3